A KEGG organism pathway
Organism: Cupriavidus necator NH9 (Prokaryotes > Bacteria > Betaproteobacteria > Cupriavidus)
Genes are placed on KEGG's reference pathway by orthology. The organism may not use every step.

[Genes]
  BJN34_13705: ribonuclease III [K03685; EC 3.1.26.3]
  BJN34_14605: oligoribonuclease [K13288; EC 3.1.-.-]

This pathway is Ribosome biogenesis in eukaryotes - Cupriavidus necator NH9.
KEGG pathway cuh03008
Class: Genetic Information Processing > Translation
